2-Oxocarboxylic acid metabolism - Methylocystis iwaonis
KEGG pathway miwa01210
Organism: Methylocystis iwaonis (Prokaryotes > Bacteria > Alphaproteobacteria > Methylocystis)
Genes are placed on KEGG's reference pathway by orthology. The organism may not use every step.
Class: Pathway map

## Valine/isoleucine biosynthesis, pyruvate => valine / 2-oxobutanoate => isoleucine (module M00019, complete in this genome)
1) Pyruvate => (S)-2-Acetolactate. (S)-2-Acetolactate + CO2 <=> 2 Pyruvate (R00226, EC 2.2.1.6). Catalysed by acetolactate synthase I/II/III large subunit: SS37A_00960, ilvG (SS37A_13240); acetolactate synthase I/III small subunit: ilvH (SS37A_00950).
2) (S)-2-Acetolactate <=> 3-Hydroxy-3-methyl-2-oxobutanoic acid (R05071, EC 1.1.1.86). Catalysed by ketol-acid reductoisomerase: ilvC (SS37A_00940).
3) 3-Hydroxy-3-methyl-2-oxobutanoic acid => (R)-2,3-Dihydroxy-3-methylbutanoate. (R)-2,3-Dihydroxy-3-methylbutanoate + NADP+ <=> 3-Hydroxy-3-methyl-2-oxobutanoic acid + NADPH + H+ (R04440, EC 1.1.1.86). Catalysed by ketol-acid reductoisomerase: ilvC.
* Alternative to steps 2-3: (S)-2-Acetolactate => (R)-2,3-Dihydroxy-3-methylbutanoate. (R)-2,3-Dihydroxy-3-methylbutanoate + NADP+ <=> (S)-2-Acetolactate + NADPH + H+ (R04439, EC 1.1.1.86). Catalysed by ketol-acid reductoisomerase: ilvC.
4) (R)-2,3-Dihydroxy-3-methylbutanoate => 3-Methyl-2-oxobutanoic acid. (R)-2,3-Dihydroxy-3-methylbutanoate <=> 3-Methyl-2-oxobutanoic acid + H2O (R04441, EC 4.2.1.9). Catalysed by dihydroxy-acid dehydratase: ilvD (SS37A_21040).
5) 3-Methyl-2-oxobutanoic acid <=> L-Valine. L-Valine + 2-Oxoglutarate <=> 3-Methyl-2-oxobutanoic acid + L-Glutamate (R01214, EC 2.6.1.42). Catalysed by branched-chain amino acid aminotransferase: ilvE (SS37A_13230), SS37A_19560.
6) New starting compound: 2-Oxobutanoate => (S)-2-Aceto-2-hydroxybutanoate. Pyruvate + 2-Oxobutanoate <=> (S)-2-Aceto-2-hydroxybutanoate + CO2 (R08648, EC 2.2.1.6). Catalysed by acetolactate synthase I/II/III large subunit: SS37A_00960, ilvG; acetolactate synthase I/III small subunit: ilvH.
7) (S)-2-Aceto-2-hydroxybutanoate <=> (R)-3-Hydroxy-3-methyl-2-oxopentanoate (R05069, EC 1.1.1.86). Catalysed by ketol-acid reductoisomerase: ilvC.
8) (R)-3-Hydroxy-3-methyl-2-oxopentanoate => (R)-2,3-Dihydroxy-3-methylpentanoate. (R)-2,3-Dihydroxy-3-methylpentanoate + NADP+ <=> (R)-3-Hydroxy-3-methyl-2-oxopentanoate + NADPH + H+ (R05068, EC 1.1.1.86). Catalysed by ketol-acid reductoisomerase: ilvC.
9) (R)-2,3-Dihydroxy-3-methylpentanoate => (S)-3-Methyl-2-oxopentanoic acid. (R)-2,3-Dihydroxy-3-methylpentanoate <=> (S)-3-Methyl-2-oxopentanoic acid + H2O (R05070, EC 4.2.1.9). Catalysed by dihydroxy-acid dehydratase: ilvD.
10) (S)-3-Methyl-2-oxopentanoic acid <=> L-Isoleucine. L-Isoleucine + 2-Oxoglutarate <=> (S)-3-Methyl-2-oxopentanoic acid + L-Glutamate (R02199, EC 2.6.1.42). Catalysed by branched-chain amino acid aminotransferase: ilvE, SS37A_19560.

## Citrate cycle, first carbon oxidation, oxaloacetate => 2-oxoglutarate (module M00010, complete in this genome)
1) Oxaloacetate + Acetyl-CoA => Citrate. Citrate + CoA <=> Acetyl-CoA + H2O + Oxaloacetate (R00351, EC 2.3.3.1). Catalysed by citrate synthase: gltA (SS37A_23470).
2) Citrate => Isocitrate. Citrate <=> cis-Aconitate + H2O (R01325, EC 4.2.1.3). Catalysed by aconitate hydratase A / 2-methylisocitrate dehydratase: SS37A_03480. Then: Isocitrate <=> cis-Aconitate + H2O (R01900, EC 4.2.1.3). Catalysed by aconitate hydratase A / 2-methylisocitrate dehydratase: SS37A_03480. Alternatively: Citrate <=> Isocitrate (R01324, EC 4.2.1.3). Catalysed by aconitate hydratase A / 2-methylisocitrate dehydratase: SS37A_03480.
3) Isocitrate => 2-Oxoglutarate. Isocitrate + NADP+ <=> Oxalosuccinate + NADPH + H+ (R01899, EC 1.1.1.42). Catalysed by isocitrate dehydrogenase: SS37A_15690. Then: Oxalosuccinate <=> 2-Oxoglutarate + CO2 (R00268, EC 1.1.1.42). Catalysed by isocitrate dehydrogenase: SS37A_15690. Alternatively: Isocitrate + NADP+ <=> 2-Oxoglutarate + CO2 + NADPH + H+ (R00267, EC 1.1.1.42). Catalysed by isocitrate dehydrogenase: SS37A_15690.

## Ornithine biosynthesis, glutamate => ornithine (module M00028, complete in this genome)
1) L-Glutamate => N-Acetyl-L-glutamate. Acetyl-CoA + L-Glutamate <=> CoA + N-Acetyl-L-glutamate (R00259, EC 2.3.1.1). Catalysed by glutamate N-acetyltransferase / amino-acid N-acetyltransferase: argJ (SS37A_09710); N-acetylglutamate synthase: SS37A_36240.
2) N-Acetyl-L-glutamate => N-Acetyl-L-glutamate 5-phosphate. ATP + N-Acetyl-L-glutamate <=> ADP + N-Acetyl-L-glutamate 5-phosphate (R02649, EC 2.7.2.8). Catalysed by acetylglutamate kinase: argB (SS37A_29090).
3) N-Acetyl-L-glutamate 5-phosphate => N-Acetyl-L-glutamate 5-semialdehyde. N-Acetyl-L-glutamate 5-semialdehyde + Orthophosphate + NADP+ <=> N-Acetyl-L-glutamate 5-phosphate + NADPH + H+ (R03443, EC 1.2.1.38). Catalysed by N-acetyl-gamma-glutamyl-phosphate reductase: argC (SS37A_17070).
4) N-Acetyl-L-glutamate 5-semialdehyde => N-Acetylornithine. N-Acetylornithine + 2-Oxoglutarate <=> N-Acetyl-L-glutamate 5-semialdehyde + L-Glutamate (R02283, EC 2.6.1.11). Catalysed by acetylornithine/N-succinyldiaminopimelate aminotransferase: argD (SS37A_00320).
5) N-Acetylornithine => L-Ornithine. N-Acetylornithine + H2O <=> Acetate + L-Ornithine (R00669, EC 3.5.1.16). Catalysed by acetylornithine deacetylase: SS37A_27340. Alternatively: N-Acetylornithine + L-Glutamate <=> L-Ornithine + N-Acetyl-L-glutamate (R02282, EC 2.3.1.35). Catalysed by glutamate N-acetyltransferase / amino-acid N-acetyltransferase: argJ.

## Leucine biosynthesis, 2-oxoisovalerate => 2-oxoisocaproate (module M00432, complete in this genome)
1) 3-Methyl-2-oxobutanoic acid + Acetyl-CoA => alpha-Isopropylmalate. alpha-Isopropylmalate + CoA <=> Acetyl-CoA + 3-Methyl-2-oxobutanoic acid + H2O (R01213, EC 2.3.3.13). Catalysed by 2-isopropylmalate synthase: SS37A_15820, leuA (SS37A_31940).
2) alpha-Isopropylmalate => (2R,3S)-3-Isopropylmalate. alpha-Isopropylmalate <=> 2-Isopropylmaleate + H2O (R03968, EC 4.2.1.33). Catalysed by 3-isopropylmalate/(R)-2-methylmalate dehydratase large subunit: leuC (SS37A_23020); 3-isopropylmalate/(R)-2-methylmalate dehydratase small subunit: leuD (SS37A_02550). Then: (2R,3S)-3-Isopropylmalate <=> 2-Isopropylmaleate + H2O (R04001, EC 4.2.1.33). Catalysed by 3-isopropylmalate/(R)-2-methylmalate dehydratase large subunit: leuC; 3-isopropylmalate/(R)-2-methylmalate dehydratase small subunit: leuD.
3) (2R,3S)-3-Isopropylmalate => 4-Methyl-2-oxopentanoate. (2R,3S)-3-Isopropylmalate + NAD+ <=> (2S)-2-Isopropyl-3-oxosuccinate + NADH + H+ (R04426, EC 1.1.1.85). Catalysed by 3-isopropylmalate dehydrogenase: leuB2 (SS37A_32360). Then: 4-Methyl-2-oxopentanoate + CO2 <=> (2S)-2-Isopropyl-3-oxosuccinate (R01652). Non-enzymatic.

## Ectoine biosynthesis, aspartate => ectoine (module M00033, partly present)
1) L-Aspartate => 4-Phospho-L-aspartate. ATP + L-Aspartate <=> ADP + 4-Phospho-L-aspartate (R00480, EC 2.7.2.4). Catalysed by aspartate kinase: SS37A_21210.
2) 4-Phospho-L-aspartate => L-Aspartate 4-semialdehyde. L-Aspartate 4-semialdehyde + Orthophosphate + NADP+ <=> 4-Phospho-L-aspartate + NADPH + H+ (R02291, EC 1.2.1.11). Catalysed by aspartate-semialdehyde dehydrogenase: asd (SS37A_21790).
3) L-Aspartate 4-semialdehyde => L-2,4-Diaminobutanoate. L-Glutamate + L-Aspartate 4-semialdehyde <=> 2-Oxoglutarate + L-2,4-Diaminobutanoate (R06977, EC 2.6.1.76). Catalysed by diaminobutyrate-2-oxoglutarate transaminase: pvdH (SS37A_39320).
4) L-2,4-Diaminobutanoate => N(gamma)-Acetyldiaminobutyrate. Reaction R06978. No gene is listed for this step.
5) N(gamma)-Acetyldiaminobutyrate => Ectoine. Reaction R06979. No gene is listed for this step.

## Isoleucine biosynthesis, pyruvate => 2-oxobutanoate (module M00535, partly present)
1) Pyruvate => (R)-2-Methylmalate. Reaction R07399. No gene is listed for this step.
2) (R)-2-Methylmalate => 2-Methylmaleate. (R)-2-Methylmalate <=> 2-Methylmaleate + H2O (R03896, EC 4.2.1.35). Catalysed by 3-isopropylmalate/(R)-2-methylmalate dehydratase large subunit: leuC; 3-isopropylmalate/(R)-2-methylmalate dehydratase small subunit: leuD.
3) 2-Methylmaleate => D-erythro-3-Methylmalate. 2-Methylmaleate + H2O <=> D-erythro-3-Methylmalate (R03898, EC 4.2.1.35). Catalysed by 3-isopropylmalate/(R)-2-methylmalate dehydratase large subunit: leuC; 3-isopropylmalate/(R)-2-methylmalate dehydratase small subunit: leuD.
4) D-erythro-3-Methylmalate => 2-Oxobutanoate. 2-Oxobutanoate + CO2 + NADH + H+ <=> D-erythro-3-Methylmalate + NAD+ (R00994, EC 1.1.1.85). Catalysed by 3-isopropylmalate dehydrogenase: leuB2.

## Further reactions
* Links 2-Oxoglutarate + L-Phenylalanine and L-Glutamate + Phenylpyruvate. L-Phenylalanine + 2-Oxoglutarate <=> Phenylpyruvate + L-Glutamate (R00694, EC 2.6.1.1). Catalysed by aspartate aminotransferase: aatA (SS37A_17940).
* Links 2-Oxoglutarate + L-Tyrosine and L-Glutamate + 3-(4-Hydroxyphenyl)pyruvate. L-Tyrosine + 2-Oxoglutarate <=> 3-(4-Hydroxyphenyl)pyruvate + L-Glutamate (R00734, EC 2.6.1.1). Catalysed by aspartate aminotransferase: aatA.
* 2-Oxoglutarate => Succinyl-CoA. 2-Oxoglutarate + CoA + NAD+ <=> Succinyl-CoA + CO2 + NADH + H+ (R08549, EC 1.2.1.105). Catalysed by 2-oxoglutarate dehydrogenase E1 component: sucA (SS37A_32510); dihydrolipoyl dehydrogenase: lpdA1 (SS37A_25610), SS37A_29920; 2-oxoglutarate dehydrogenase E2 component (dihydrolipoamide succinyltransferase): SS37A_32520.
* 2-Oxoadipate => Glutaryl-CoA. 2-Oxoadipate + CoA + NAD+ <=> Glutaryl-CoA + CO2 + NADH + H+ (R01933, EC 1.2.1.-). Catalysed by dihydrolipoyl dehydrogenase: lpdA1, SS37A_29920; 2-oxoglutarate dehydrogenase E2 component (dihydrolipoamide succinyltransferase): SS37A_32520.
* Pyruvate => Acetyl-CoA. Pyruvate + CoA + NAD+ <=> Acetyl-CoA + CO2 + NADH + H+ (R00209, EC 1.2.1.104). Catalysed by pyruvate dehydrogenase E1 component subunit alpha: pdhA (SS37A_20450); pyruvate dehydrogenase E1 component subunit beta: pdhB (SS37A_20440); dihydrolipoyl dehydrogenase: lpdA1, SS37A_29920; pyruvate dehydrogenase E2 component (dihydrolipoyllysine-residue acetyltransferase): aceF (SS37A_20420).
* 3-Methyl-2-oxobutanoic acid => 2-Methylpropanoyl-CoA. 3-Methyl-2-oxobutanoic acid + CoA + NAD+ <=> 2-Methylpropanoyl-CoA + CO2 + NADH + H+ (R01210, EC 1.2.1.25). Catalysed by 2-oxoisovalerate dehydrogenase E1 component subunit alpha: SS37A_31310; 2-oxoisovalerate dehydrogenase E1 component subunit beta: SS37A_31320; dihydrolipoyl dehydrogenase: lpdA1, SS37A_29920; 2-oxoisovalerate dehydrogenase E2 component (dihydrolipoyl transacylase): SS37A_31330.
* 2-Oxobutanoate <=> (S)-2-Aminobutanoate. (S)-2-Aminobutanoate + 2-Oxoglutarate <=> 2-Oxobutanoate + L-Glutamate (R10991, EC 2.6.1.42). Catalysed by branched-chain amino acid aminotransferase: ilvE, SS37A_19560.
* (S)-3-Methyl-2-oxopentanoic acid => (S)-2-Methylbutanoyl-CoA. (S)-3-Methyl-2-oxopentanoic acid + CoA + NAD+ <=> (S)-2-Methylbutanoyl-CoA + CO2 + NADH + H+ (R03171, EC 1.2.1.25). Catalysed by 2-oxoisovalerate dehydrogenase E1 component subunit alpha: SS37A_31310; 2-oxoisovalerate dehydrogenase E1 component subunit beta: SS37A_31320; dihydrolipoyl dehydrogenase: lpdA1, SS37A_29920; 2-oxoisovalerate dehydrogenase E2 component (dihydrolipoyl transacylase): SS37A_31330.
* Oxaloacetate <=> L-Aspartate. L-Aspartate + 2-Oxoglutarate <=> Oxaloacetate + L-Glutamate (R00355, EC 2.6.1.1). Catalysed by aspartate aminotransferase: aatA.
* alpha-Isopropylmalate => (2R,3S)-3-Isopropylmalate. (2R,3S)-3-Isopropylmalate <=> alpha-Isopropylmalate (R10170, EC 4.2.1.33). Catalysed by 3-isopropylmalate/(R)-2-methylmalate dehydratase large subunit: leuC; 3-isopropylmalate/(R)-2-methylmalate dehydratase small subunit: leuD.
* (2R,3S)-3-Isopropylmalate => 4-Methyl-2-oxopentanoate. (2R,3S)-3-Isopropylmalate + NAD+ <=> 4-Methyl-2-oxopentanoate + CO2 + NADH + H+ (R10052, EC 1.1.1.85). Catalysed by 3-isopropylmalate dehydrogenase: leuB2.
* 4-Methyl-2-oxopentanoate <=> L-Leucine. L-Leucine + 2-Oxoglutarate <=> 4-Methyl-2-oxopentanoate + L-Glutamate (R01090, EC 2.6.1.42). Catalysed by branched-chain amino acid aminotransferase: ilvE, SS37A_19560.
* 4-Methyl-2-oxopentanoate => 3-Methylbutanoyl-CoA. 4-Methyl-2-oxopentanoate + CoA + NAD+ <=> 3-Methylbutanoyl-CoA + CO2 + NADH + H+ (R01651, EC 1.2.1.25). Catalysed by 2-oxoisovalerate dehydrogenase E1 component subunit alpha: SS37A_31310; 2-oxoisovalerate dehydrogenase E1 component subunit beta: SS37A_31320; dihydrolipoyl dehydrogenase: lpdA1, SS37A_29920; 2-oxoisovalerate dehydrogenase E2 component (dihydrolipoyl transacylase): SS37A_31330.
* L-Alanine <=> Pyruvate. L-Alanine + Glyoxylate <=> Pyruvate + Glycine (R00369, EC 2.6.1.44). Catalysed by alanine-glyoxylate transaminase / serine-glyoxylate transaminase / serine-pyruvate transaminase: SS37A_07110.
* 2-(2'-Methylthio)ethylmalic acid <=> 3-(2'-Methylthio)ethylmalic acid (R08620, EC 4.2.1.170). Catalysed by 3-isopropylmalate/(R)-2-methylmalate dehydratase large subunit: leuC.
* Links 2-Oxo-5-methylthiopentanoic acid and Homomethionine. 2-Oxo-5-methylthiopentanoic acid + L-Amino acid <=> Homomethionine + 2-Oxo acid (R08622, EC 2.6.1.-). Catalysed by branched-chain amino acid aminotransferase: ilvE, SS37A_19560.
* 2-(3'-Methylthio)propylmalic acid <=> 3-(3'-Methylthio)propylmalic acid (R08624, EC 4.2.1.170). Catalysed by 3-isopropylmalate/(R)-2-methylmalate dehydratase large subunit: leuC.
* Links 2-Oxo-6-methylthiohexanoic acid and Dihomomethionine. 2-Oxo-6-methylthiohexanoic acid + L-Amino acid <=> Dihomomethionine + 2-Oxo acid (R08626, EC 2.6.1.-). Catalysed by branched-chain amino acid aminotransferase: ilvE, SS37A_19560.
* 2-(4'-Methylthio)butylmalic acid <=> 3-(4'-Methylthio)butylmalic acid (R08628, EC 4.2.1.170). Catalysed by 3-isopropylmalate/(R)-2-methylmalate dehydratase large subunit: leuC.
* 2-(5'-Methylthio)pentylmalic acid <=> 3-(5'-Methylthio)pentylmalic acid (R08634, EC 4.2.1.170). Catalysed by 3-isopropylmalate/(R)-2-methylmalate dehydratase large subunit: leuC.
* 2-(6'-Methylthio)hexylmalic acid <=> 3-(6'-Methylthio)hexylmalic acid (R08641, EC 4.2.1.170). Catalysed by 3-isopropylmalate/(R)-2-methylmalate dehydratase large subunit: leuC.
* 2-(7'-Methylthio)heptylmalic acid <=> 3-(7'-Methylthio)heptylmalic acid (R08645, EC 4.2.1.170). Catalysed by 3-isopropylmalate/(R)-2-methylmalate dehydratase large subunit: leuC.

## Modules complete in this genome
* Valine/isoleucine biosynthesis, pyruvate => valine / 2-oxobutanoate => isoleucine (M00019)
* Ornithine biosynthesis, glutamate => ornithine (M00028)
* Citrate cycle, first carbon oxidation, oxaloacetate => 2-oxoglutarate (M00010)
* Citrate cycle, second carbon oxidation, 2-oxoglutarate => oxaloacetate (M00011)
* Leucine biosynthesis, 2-oxoisovalerate => 2-oxoisocaproate (M00432)
* Pyruvate oxidation, pyruvate => acetyl-CoA (M00307)
